One subsystem of 1262790.0 (lanl/friendlyNets), a genome-scale metabolic model of Clostridium sp. CAG:277: 3 reactions and 3 genes.
The model file names no subsystems; reactions are grouped by the subsystem or pathway that their identifiers have in BiGG, VMH, KEGG or MetaCyc, so a group may be only a fragment of its pathway.

1. rxn02527, EC 1.1.1.-
   Butanal + NADH + H+ <=> n-Butanol + NAD  (cytosol)
   Genes: CDE69664.1

2. 4-Hydroxybutanoate:NAD+ oxidoreductase, EC 1.1.1.61, 1.2.1.16
   4-Hydroxybutanoate + NAD <=> NADH + H+ + 4-Oxobutanoate  (cytosol)
   Genes: CDE68393.1

3. Acetoacetate:CoA ligase (AMP-forming), EC 6.2.1.16
   Acetoacetate + ATP + CoA => PPi + AMP + H+ + Acetoacetyl-CoA  (cytosol)
   Genes: CDE70434.1

Genes: CDE69664.1, CDE68393.1, CDE70434.1

Subsystem: Butanoate metabolism